# Ascorbate and aldarate metabolism - Escherichia coli APEC O1 (APEC)
KEGG pathway ecv00053
Organism: Escherichia coli APEC O1 (APEC) (Prokaryotes > Bacteria > Enterobacteria > Escherichia)
Derived from the reference map by orthology, which does not show that the pathway is active here.
Class: Metabolism > Carbohydrate metabolism

Ascorbate degradation, ascorbate => D-xylulose-5P (module M00550, partly present):
1. Ascorbate => L-Ascorbate 6-phosphate. Protein N(pi)-phospho-L-histidine + Ascorbate <=> Protein histidine + L-Ascorbate 6-phosphate (R07671, EC 2.7.1.194). Catalysed by ascorbate PTS system EIIC component: sgaT (APECO1_2199).
2. L-Ascorbate 6-phosphate => 3-Dehydro-L-gulonate 6-phosphate. L-Ascorbate 6-phosphate + H2O <=> 3-Dehydro-L-gulonate 6-phosphate (R07677, EC 3.1.1.-). Catalysed by L-ascorbate 6-phosphate lactonase: ulaG (APECO1_2200).
3. 3-Dehydro-L-gulonate 6-phosphate => L-Xylulose 5-phosphate. 3-Dehydro-L-gulonate 6-phosphate + H+ <=> L-Xylulose 5-phosphate + CO2 (R07125, EC 4.1.1.85). Catalysed by 3-dehydro-L-gulonate-6-phosphate decarboxylase: sgaH (APECO1_2196), sgbH (APECO1_2869).
4. L-Xylulose 5-phosphate => L-Ribulose 5-phosphate. L-Ribulose 5-phosphate <=> L-Xylulose 5-phosphate (R03244, EC 5.1.3.22). Catalysed by L-ribulose-5-phosphate 3-epimerase: ulaE (APECO1_2195), sgbU (APECO1_2868).
5. L-Ribulose 5-phosphate <=> D-Xylulose 5-phosphate (R05850, EC 5.1.3.4). Catalysed by L-ribulose-5-phosphate 4-epimerase: araC (APECO1_1923), sgaE (APECO1_2194).

Further reactions:
* UDP-glucose => UDP-glucuronate. UDP-glucose + H2O + 2 NAD+ <=> UDP-glucuronate + 2 NADH + 2 H+ (R00286, EC 1.1.1.22). Catalysed by UDPglucose 6-dehydrogenase: ugd (APECO1_1125).
* beta-D-Glucuronoside => D-Glucuronate. H2O + beta-D-Glucuronoside <=> D-Glucuronate + Alcohol (R01478, EC 3.2.1.31). Catalysed by beta-glucuronidase: uidA (APECO1_700).
* D-Glucarate <=> 5-Dehydro-4-deoxy-D-glucarate. D-Glucarate <=> 5-Dehydro-4-deoxy-D-glucarate + H2O (R02752, EC 4.2.1.40). Catalysed by glucarate dehydratase: gudD (APECO1_3744).
* 5-Dehydro-4-deoxy-D-glucarate <=> 2-Hydroxy-3-oxopropanoate + Pyruvate. 5-Dehydro-4-deoxy-D-glucarate <=> Pyruvate + 2-Hydroxy-3-oxopropanoate (R02754, EC 4.1.2.20). Catalysed by 2-dehydro-3-deoxyglucarate aldolase: garL (APECO1_3301).
* 2-Hydroxy-3-oxopropanoate + Pyruvate <=> 2-Dehydro-3-deoxy-D-glucarate (R03277, EC 4.1.2.20). Catalysed by 2-dehydro-3-deoxyglucarate aldolase: garL.
* D-Glucarate <=> 2-Dehydro-3-deoxy-D-glucarate. D-Glucarate <=> 2-Dehydro-3-deoxy-D-glucarate + H2O (R08056, EC 4.2.1.40). Catalysed by glucarate dehydratase: gudD.
* L-Galactonate => D-Tagaturonate. L-Galactonate + NAD+ <=> D-Tagaturonate + NADH + H+ (R12146, EC 1.1.1.414). Catalysed by L-galactonate 5-dehydrogenase: yjjN (APECO1_2066).
* 3-Dehydro-L-gulonate <=> (4R,5S)-4,5,6-Trihydroxy-2,3-dioxohexanoate. 3-Dehydro-L-gulonate + NAD+ <=> (4R,5S)-4,5,6-Trihydroxy-2,3-dioxohexanoate + NADH + H+ (R02637, EC 1.1.1.130). Catalysed by 3-dehydro-L-gulonate 2-dehydrogenase: yiaK (APECO1_2875).
* 3-Dehydro-L-gulonate <=> (4R,5S)-4,5,6-Trihydroxy-2,3-dioxohexanoate. 3-Dehydro-L-gulonate + NADP+ <=> (4R,5S)-4,5,6-Trihydroxy-2,3-dioxohexanoate + NADPH + H+ (R02639, EC 1.1.1.130). Catalysed by 3-dehydro-L-gulonate 2-dehydrogenase: yiaK.
* D-Galactarate <=> 5-Dehydro-4-deoxy-D-glucarate. D-Galactarate <=> 5-Dehydro-4-deoxy-D-glucarate + H2O (R05608, EC 4.2.1.42). Catalysed by galactarate dehydratase: garD (APECO1_3299).
* 3-Dehydro-L-gulonate => 3-Dehydro-L-gulonate 6-phosphate. 3-Dehydro-L-gulonate + ATP <=> 3-Dehydro-L-gulonate 6-phosphate + ADP (R07127, EC 2.7.1.53). Catalysed by L-xylulokinase: lyxK (APECO1_2870).

Compounds on the reference map, across all species:
Pyruvate; 2-Oxoglutarate; UDP-glucose; Ascorbate; GDP-mannose; myo-Inositol; UDP-glucuronate; D-Glucuronate; D-Arabinose; D-Xylulose 5-phosphate; L-Arabinose; D-Galacturonate; 2,5-Dioxopentanoate; L-Arabinonate; D-Tagaturonate; UDP-D-galacturonate; 3-Dehydro-L-gulonate; D-Arabinono-1,4-lactone; 5-Dehydro-4-deoxy-D-glucarate; 2-Dehydro-3-deoxy-L-arabinonate; L-Gulonate; D-Glucarate; D-Arabinonate; D-Galactarate; L-Gulono-1,4-lactone; Monodehydroascorbate; L-Ribulose 5-phosphate; L-Arabinono-1,4-lactone; L-Galactono-1,4-lactone; 2-Hydroxy-3-oxopropanoate; Threonate; L-Galactose; GDP-L-galactose; D-Glucuronolactone; beta-D-Glucuronoside; 3-Dehydro-L-threonate; L-xylo-Hexulonolactone; L-Xylulose 5-phosphate; 2-Dehydro-3-deoxy-D-xylonate; 2-Dehydro-3-deoxy-D-glucarate; 1-Phospho-alpha-D-galacturonate; (4R,5S)-4,5,6-Trihydroxy-2,3-dioxohexanoate; D-Glucuronate 1-phosphate; L-Xylonate; L-Lyxonate; Dehydroascorbate; Dehydro-D-arabinono-1,4-lactone; 3-Dehydro-L-gulonate 6-phosphate; L-Gulose; L-Gulose 1-phosphate; GDP-L-gulose; beta-L-Galactose 1-phosphate; L-Galactonate; L-Ascorbate 6-phosphate; D-Galactaro-1,5-lactone; D-Galactaro-1,4-lactone; L-Galactono-1,5-lactone

Related pathways:
* Citrate cycle (TCA cycle); Pentose and glucuronate interconversions; Fructose and mannose metabolism; Amino sugar and nucleotide sugar metabolism; Glyoxylate and dicarboxylate metabolism
